One subsystem of KBase model GCF_000013425.1, a genome-scale metabolic model of Staphylococcus aureus subsp. aureus NCTC 8325: 15 reactions and 14 genes.
The model file names no subsystems; reactions are grouped by the subsystem or pathway that their identifiers have in BiGG, VMH, KEGG or MetaCyc, so a group may be only a fragment of its pathway.

1. ATP:D-ribose 5-phosphotransferase, EC 2.7.1.15
   ATP + D-Ribose <-> ADP + H+ + ribose-5-phosphate  (cytosol)
   Genes: SAOUHSC_00239
   KEGG R01051

2. D-ribose-5-phosphate aldose-ketose-isomerase, EC 5.3.1.6
   ribose-5-phosphate <-> D-Ribulose5-phosphate  (cytosol)
   Genes: SAOUHSC_02612
   KEGG R01056

3. D-Ribulose-5-phosphate 3-epimerase, EC 5.1.3.1
   D-Ribulose5-phosphate <-> D-Xylulose5-phosphate  (cytosol)
   Genes: SAOUHSC_01189
   KEGG R01529

4. Sedoheptulose-7-phosphate:D-glyceraldehyde-3-phosphate glycolaldehyde transferase, EC 2.2.1.1
   Glyceraldehyde3-phosphate + Sedoheptulose7-phosphate <-> ribose-5-phosphate + D-Xylulose5-phosphate  (cytosol)
   Genes: SAOUHSC_01337
   KEGG R01641

5. ATP:D-ribose-5-phosphate diphosphotransferase, EC 2.7.6.1
   ATP + ribose-5-phosphate <-> AMP + H+ + PRPP  (cytosol)
   Genes: SAOUHSC_00472
   KEGG R01049

6. D-Ribose 1,5-phosphomutase, EC 5.4.2.2, 5.4.2.7
   Ribose 1-phosphate <-> ribose-5-phosphate  (cytosol)
   Genes: SAOUHSC_00101
   KEGG R01057

7. D-arabino-hex-3-ulose-6-phosphate formaldehyde-lyase (D-ribulose-5-phosphate-forming), EC 4.1.2.43
   Formaldehyde + D-Ribulose5-phosphate <-> D-arabino-6-Phospho-hex-3-ulose  (cytosol)
   Genes: SAOUHSC_00553
   KEGG R05338

8. 2-Deoxy-D-ribose 1-phosphate 1,5-phosphomutase, EC 5.4.2.7
   deoxyribose-1-phosphate <-> deoxyribose-5-phosphate  (cytosol)
   Genes: SAOUHSC_00101
   KEGG R02749

9. 2-deoxy-D-ribose-5-phosphate acetaldehyde-lyase (D-glyceraldehyde-3-phosphate-forming), EC 4.1.2.4
   deoxyribose-5-phosphate <-> Acetaldehyde + Glyceraldehyde3-phosphate  (cytosol)
   Genes: SAOUHSC_00100 and SAOUHSC_02379
   KEGG R01066

10. sedoheptulose-7-phosphate:D-glyceraldehyde-3-phosphate glyceronetransferase, EC 2.2.1.2
   Glyceraldehyde3-phosphate + Sedoheptulose7-phosphate <-> D-fructose-6-phosphate + D-Erythrose4-phosphate  (cytosol)
   Genes: SAOUHSC_01901
   KEGG R08575

11. Deoxyribokinase, EC 2.7.1.15
   ADP + H+ + deoxyribose-5-phosphate <-> ATP + Thyminose  (cytosol)
   Genes: SAOUHSC_00239
   KEGG R02750

12. ATP:D-Gluconate 6-phosphotransferase, EC 2.7.1.12
   ATP + GLCN <-> ADP + H+ + 6-Phospho-D-gluconate  (cytosol)
   Genes: SAOUHSC_02808
   KEGG R01737

13. 6-Phospho-D-gluconate:NADP+ 2-oxidoreductase (decarboxylating), EC 1.1.1.351, 1.1.1.44
   NADP + 6-Phospho-D-gluconate -> NADPH + CO2 + D-Ribulose5-phosphate  (cytosol)
   Genes: SAOUHSC_01605
   KEGG R01528

14. beta-D-Glucose-6-phosphate:NADP+ 1-oxoreductase, EC 1.1.1.49
   NADP + beta-D-Glucose 6-phosphate <-> NADPH + H+ + 6-phospho-D-glucono-1-5-lactone  (cytosol)
   Genes: SAOUHSC_01599
   KEGG R02736

15. 6-Phospho-D-glucono-1,5-lactone lactonohydrolase, EC 3.1.1.31
   H2O + 6-phospho-D-glucono-1-5-lactone -> H+ + 6-Phospho-D-gluconate  (cytosol)
   Genes: SAOUHSC_02143
   KEGG R02035

Genes: SAOUHSC_02612, SAOUHSC_00239, SAOUHSC_01189, SAOUHSC_00553, SAOUHSC_02143, SAOUHSC_01901, SAOUHSC_00101, SAOUHSC_00100, SAOUHSC_02379, SAOUHSC_00472, SAOUHSC_01605, SAOUHSC_01337, SAOUHSC_02808, SAOUHSC_01599

Subsystem: Pentose phosphate pathway